Reactions with no subsystem in Cereibacter sphaeroides (part 5 of 5)
Subsystem of f6p_gapfilled (CRISPR-CARB/Rhodobacter_sphaeroides_GEMs), a genome-scale metabolic model of Cereibacter sphaeroides. It holds 937 reactions and 743 genes.

726. 2 hydroxyglutarate dehydrogenase (RXN1723_c)
   R 2 Hydroxyglutarate c + NAD_c <=> 2 Oxoglutarate c + H_c + NADH_c  (cytosol)
   Genes: RSP_0469

727. D Alanine 2 oxoglutarate aminotransferase (RXN0170_c), EC 2.6.1.21
   2 Oxoglutarate c + D Alanine c => D Glutamate c + Pyruvate_c  (cytosol)
   Genes: RSP_1768 or RSP_3455

728. Pyruvate carbon dioxide ligase ADP forming (RXN0813_c), EC 6.4.1.1
   ATP_c + H2CO3_c + Pyruvate_c => ADP_c + H_c + Oxaloacetate_c + Phosphate_c  (cytosol)
   Genes: RSP_2090

729. D Gluconate NAD 5 oxidoreductase (RXN1724_c), EC 1.1.1.69
   GLCN_c + NADP_c <=> 5 Dehydrogluconate c + H_c + NADPH_c  (cytosol)
   Genes: RSP_7371

730. D galactose NADP 1 oxidoreductase (RXN1725_c), EC 1.1.1.120
   Galactose_c + NADP_c <=> D Galactonolactone c + H_c + NADPH_c  (cytosol)
   Genes: RSP_0351

731. N6 L 1 3 Dicarboxypropyl L lysine NAD oxidoreductase (RXN1728_c), EC 1.5.1.7
   H2O_c + NAD_c + Saccharopine_c <=> 2 Oxoglutarate c + H_c + L Lysine c + NADH_c  (cytosol)
   Genes: RSP_1086

732. taurine 2 oxoglutarate O2 oxidoreductase sulfite forming (RXN0871_c), EC 1.14.11.17
   2 Oxoglutarate c + O2_c + Taurine_c => Aminoacetaldehyde_c + CO2_c + H_c + Sulfite_c + Succinate_c  (cytosol)
   Genes: RSP_4012

733. N6 L 1 3 Dicarboxypropyl L lysine NAD oxidoreductase (RXN1729_c), EC 1.5.1.9
   H2O_c + NAD_c + Saccharopine_c <=> 2 Aminoadipate 6 semialdehyde c + L Glutamate c + H_c + NADH_c  (cytosol)
   Genes: unknown gene

734. L 2 Aminoadipate 6 semialdehyde NAD 6 oxidoreductase (RXN1730_c), EC 1.2.1.31
   2 Aminoadipate 6 semialdehyde c + H2O_c + NAD_c <=> L 2 Aminoadipate c + 2 H_c + NADH_c  (cytosol)
   Genes: RSP_1292

735. L 2 aminoadipate 2 oxoglutarate aminotransferase (RXN1731_c), EC 2.6.1.39
   L 2 Aminoadipate c + 2 Oxoglutarate c <=> 2 Oxoadipate c + L Glutamate c  (cytosol)
   Genes: RSP_1922

736. L Glutamate tRNAGln ligase AMP forming (RXN1408_c), EC 6.1.1.24
   ATP_c + L Glutamate c + tRNAGln_c => AMP_c + Glu tRNAGln c + PPi_c  (cytosol)
   Genes: (RSP_4327 or RSP_4346) and unknown gene

737. 5 Aminopentanoate 2 oxoglutarate aminotransferase (RXN1713_c), EC 2.6.1.48
   5 Aminopentanoate c + 2 Oxoglutarate c <=> L Glutamate c + 5 Oxopentanoate c  (cytosol)
   Genes: unknown gene

738. 5 Glutamyl peptide amino acid 5 glutamyltransferase (RXN1823_c), EC 2.3.2.2
   R S Glutathione c + H2O_c <=> R S Cysteinylglycine c + L Glutamate c  (cytosol)
   Genes: RSP_3272 or RSP_1499

739. rxn12003 (RXN1824_c), EC 3.4.13.3
   R S Cysteinylglycine c + H2O_c <=> R S Alanine c + Glycine_c  (cytosol)
   Genes: RSP_1982 or RSP_1379 or RSP_2899

740. N Benzoylglycine amidohydrolase (RXN0592_c), EC 3.5.1.32
   Hippurate_c + H2O_c <=> Benzoate_c + Glycine_c  (cytosol)
   Genes: RSP_2910

741. Pyruvate decarboxylasebranched chain 2 oxoacid decarboxylase (RXN1737_c)
   2 Oxovalerate c + H_c => Butanal_c + CO2_c  (cytosol)
   Genes: RSP_2637

742. butanal NAD oxidoreductase CoA acylating (RXN1738_c)
   Butanal_c + H2O_c + NAD_c <=> Butyrate_c + 2 H_c + NADH_c  (cytosol)
   Genes: RSP_4003

743. Allantoin_amidohydrolase (RXN1753_c), EC 3.5.2.5
   Allantoin_c + H2O_c <=> Allantoate_c + H_c  (cytosol)
   Genes: RSP_3462

744. Allantoate_amidinohydrolase (RXN1754_c), EC 3.5.3.4
   Allantoate_c + H2O_c <=> Ureidoglycolate_c + Urea_c  (cytosol)
   Genes: RSP_0184

745. L histidine carboxy lyase histamine forming (RXN1755_c), EC 4.1.1.22
   H_c + L Histidine c => CO2_c + Histamine_c  (cytosol)
   Genes: unknown gene

746. Trimetaphosphate_hydrolase (RXN1760_c), EC 3.6.1.2
   H2O_c + Trimetaphosphate_c <=> H_c + Triphosphate_c  (cytosol)
   Genes: unknown gene

747. 3 Hydroxypropionyl CoA hydrolase (RXN1774_c), EC 3.1.2.4
   Hydracrylic_acid + CoA_c + H_c <=> 3 Hydroxypropanoyl CoA c + H2O_c  (cytosol)
   Genes: RSP_0155

748. porphobilinogen 4 2 carboxyethyl 3 carboxymethylpyrrol 2 (RXN0633_c), EC 4.3.1.8
   H2O_c + 4 Porphobilinogen_c => Hydroxymethylbilane_c + 4 NH3_c  (cytosol)
   Genes: RSP_0679

749. Hydroxymethylbilane hydro lyasecyclizing (RXN0638_c), EC 4.2.1.75
   Hydroxymethylbilane_c <=> H2O_c + UroporphyrinogenIII_c  (cytosol)
   Genes: RSP_6208

750. CustomReaction (RXN0669_c)
   Chlorophyllide + H2O_c <=> CPD0665_c  (cytosol)
   Genes: RSP_0284

751. CustomReaction (RXN0690_c)
   H2O_c + Malyl CoA c => CoA_c + H_c + L Malate c  (cytosol)
   Genes: RSP_0970

752. Long chain carboxylate CoA ligase AMP forming (RXN1349_c)
   ATP_c + CoA_c + Octadecanoate (n-C18:0) => Acyl CoA c + AMP_c + PPi_c  (cytosol)
   Genes: RSP_2279

753. Long chain carboxylate CoA ligase AMP forming (RXN1350_c)
   Palmitoleic_acid + ATP_c + CoA_c => Acyl CoA c + AMP_c + PPi_c  (cytosol)
   Genes: RSP_2279

754. acetyl CoA acetoin O acetyltransferase (RXN1712_c)
   ACTN_c + CoA_c + NAD_c => Acetaldehyde_c + Acetyl CoA c + H_c + NADH_c  (cytosol)
   Genes: unknown gene

755. acetyl CoA 2 oxoglutarate C acetyltransferase (RXN1820_c), EC 4.1.3.21
   Acetyl CoA c + 2 Oxoglutarate c + H2O_c => CoA_c + H_c + Homocitrate_c  (cytosol)
   Genes: RSP_0529

756. 2 Hydroxybutyrate NAD oxidoreductase (RXN1776_c), EC 1.1.1.27
   2 Hydroxybutyrate c + NAD_c <=> 2 Oxobutyrate c + H_c + NADH_c  (cytosol)
   Genes: unknown gene

757. Urate_oxidoreductase (RXN1777_c)
   5 Hydroxyisourate c + H_c + NADH_c => H2O_c + NAD_c + Urate_c  (cytosol)
   Genes: unknown gene

758. Inosine 5 monophosphate phosphohydrolase (RXN0715_c), EC 3.1.3.5
   H2O_c + IMP_c => Inosine_c + Phosphate_c  (cytosol)
   Genes: RSP_2545

759. Guanosine 5 monophosphate phosphohydrolase (RXN0716_c), EC 3.1.3.5
   GMP_c + H2O_c => Guanosine_c + Phosphate_c  (cytosol)
   Genes: RSP_2545

760. Xanthosine 5 phosphate phosphohydrolase (RXN0717_c), EC 3.1.3.5
   H2O_c + XMP_c => Phosphate_c + Xanthosine_c  (cytosol)
   Genes: RSP_2545

761. 2 Deoxyadenosine 5 monophosphate phosphohydrolase (RXN0719_c), EC 3.1.3.5
   dAMP_c + H2O_c => Deoxyadenosine_c + Phosphate_c  (cytosol)
   Genes: RSP_2545

762. IMP NAD oxidoreductase (RXN0734_c), EC 1.1.1.205
   H2O_c + IMP_c + NAD_c => H_c + NADH_c + XMP_c  (cytosol)
   Genes: RSP_2868

763. rxn04456 (RXN1783_c)
   5 Hydroxy 2 oxo 4 ureido 2 5 dihydro 1H imidazole 5 carboxylate c + H_c => Allantoin_c + CO2_c  (cytosol)
   Genes: unknown gene

764. hypotaurine NAD oxidoreductase (RXN1802_c), EC 1.8.1.3
   Hypotaurine + H2O_c + NAD_c <=> H_c + NADH_c + Taurine_c  (cytosol)
   Genes: unknown gene

765. Glycerate NAD oxidoreductase (RXN1808_c), EC 1.1.1.60
   Glycerate_c + NAD_c <=> Tartronate semialdehyde c + H_c + NADH_c  (cytosol)
   Genes: RSP_0154 or RSP_3171 or RSP_2846 or RSP_2196

766. 5 Dehydro 4 deoxy D glucarate tartronate semialdehyde lyase (RXN1807_c), EC 4.1.2.20
   5 Dehydro 4 deoxy D glucarate c <=> Tartronate semialdehyde c + Pyruvate_c  (cytosol)
   Genes: RSP_3014

767. taurine pyruvate aminotransferase (RXN1085_c), EC 2.6.1.77
   Pyruvate_c + Taurine_c <=> Sulfoacetaldehyde_c + L Alanine c  (cytosol)
   Genes: RSP_0943

768. alanine_racemase (RXN1814_c), EC 5.1.1.1
   L Alanine c <=> D Alanine c  (cytosol)
   Genes: RSP_2460

769. 3 Mercaptopyruvate cyanide sulfurtransferase (RXN1086_c), EC 2.8.1.2
   Mercaptopyruvate_c + Sulfite_c <=> Pyruvate_c + H2S2O3_c  (cytosol)
   Genes: RSP_0885 or RSP_2738

770. rxn00625 (RXN1310_c)
   S_c + Sulfite_c <=> H2S2O3_c  (cytosol)
   Genes: unknown gene

771. 3 Hydroxybutanoate NAD oxidoreductase (RXN1821_c), EC 1.1.1.30
   R 3 Hydroxybutanoate c + NAD_c <=> Acetoacetate_c + H_c + NADH_c  (cytosol)
   Genes: RSP_2857

772. hydroxyacid oxoacid transhydrogenase (RXN1722_c), EC 1.1.99.24
   S 3 Hydroxybutanoate c + 2 Oxoglutarate c <=> R 2 Hydroxyglutarate c + Acetoacetate_c  (cytosol)
   Genes: unknown gene

773. Xanthosine 5 phosphate L glutamine amido ligase AMP forming (RXN0746_c), EC 6.3.5.2
   ATP_c + L Glutamine c + H2O_c + XMP_c => AMP_c + L Glutamate c + GMP_c + 2 H_c + PPi_c  (cytosol)
   Genes: RSP_0005

774. Inosine 5 triphosphate pyrophosphohydrolase (RXN0741_c), EC 3.6.1.19
   H2O_c + ITP_c => H_c + IMP_c + PPi_c  (cytosol)
   Genes: RSP_2912

775. IMP L aspartate ligase GDP forming (RXN0755_c), EC 6.3.4.4
   L Aspartate c + GTP_c + IMP_c => Adenylosuccinate_c + GDP_c + 2 H_c + Phosphate_c  (cytosol)
   Genes: RSP_0366

776. 2 Deoxyinosine 5 triphosphate pyrophosphohydrolase (RXN0744_c), EC 3.6.1.19
   dITP_c + H2O_c => dIMP_c + H_c + PPi_c  (cytosol)
   Genes: RSP_2912

777. ATP_phosphohydrolase (RXN0765_c), EC 3.6.3.50
   ATP_c + H2O_c => ADP_c + H_c + Phosphate_c  (cytosol)
   Genes: RSP_1222

778. 5 hydroxyisourate amidohydrolase (RXN0766_c), EC 3.5.2.17
   5 Hydroxyisourate c + H2O_c => 5 Hydroxy 2 oxo 4 ureido 2 5 dihydro 1H imidazole 5 carboxylate c + H_c  (cytosol)
   Genes: RSP_1555

779. 2 3 Cyclic UMP 3 nucleotidohydrolase (RXN0779_c), EC 3.1.4.16
   2 3 Cyclic UMP c + H2O_c => 3 UMP c + H_c  (cytosol)
   Genes: RSP_0709

780. Uridine 3 monophosphate phosphohydrolase (RXN0786_c), EC 3.1.3.6
   3 UMP c + H2O_c => Phosphate_c + Uridine_c  (cytosol)
   Genes: RSP_2545

781. 2 3 Cyclic CMP 3 nucleotidohydrolase (RXN0780_c), EC 3.1.4.16
   2 3 Cyclic CMP c + H2O_c => 3 CMP c + H_c  (cytosol)
   Genes: RSP_0709

782. Cytidine 3 phosphate phosphohydrolase (RXN0787_c), EC 3.1.3.6
   3 CMP c + H2O_c => Cytidine + Phosphate_c  (cytosol)
   Genes: RSP_2545

783. Cytidine 3 phosphate phosphohydrolase (RXN1779_c), EC 3.1.3.6
   3 CMP c + H2O_c => Cytidine + Phosphate_c  (cytosol)
   Genes: RSP_2545

784. Thymidylate 5 phosphohydrolase (RXN0784_c), EC 3.1.3.5
   dCMP_c + H2O_c => Deoxycytidine_c + Phosphate_c  (cytosol)
   Genes: RSP_2545

785. S Lactoylglutathione hydrolase (RXN0825_c), EC 3.1.2.6
   H2O_c + R S Lactoylglutathione c => GSH_c + H_c + D Lactate c  (cytosol)
   Genes: RSP_2294 or RSP_0204

786. S Lactoylglutathione methylglyoxal lyase isomerizing (RXN0824_c), EC 4.4.1.5
   R S Lactoylglutathione c <=> GSH_c + 2 Oxopropanal c  (cytosol)
   Genes: RSP_3237 or RSP_0392

787. RX glutathione R transferase (RXN1822_c)
   RX + GSH_c <=> Halide + R S Glutathione c  (cytosol)
   Genes: RSP_0897 or RSP_1144 or RSP_3110 or RSP_3111 or RSP_3377

788. GTP 7 8 8 9 dihydrolase diphosphate forming (RXN0830_c), EC 3.5.4.25
   GTP_c + 3 H2O_c => 2 5 Diamino 6 5 phosphoribosylamino 4 pyrimidineone c + Formate_c + H_c + PPi_c  (cytosol)
   Genes: RSP_0846 and RSP_0757

789. 2 5 Diamino 6 hydroxy 4 5 phosphoribosylamino pyrimidine 2 aminohydrolase (RXN0831_c), EC 3.5.4.26
   2 5 Diamino 6 5 phosphoribosylamino 4 pyrimidineone c + H2O_c => 5 Amino 6 5 phosphoribosylaminouracil c + NH3_c  (cytosol)
   Genes: RSP_0393

790. maltose_glucohydrolase (RXN0841_c), EC 3.2.1.20
   H2O_c + Maltose_c <=> 2 D Glucose c  (cytosol)
   Genes: RSP_1370

791. cellobiose_glucohydrolase (RXN0843_c), EC 3.2.1.21
   CELB_c + H2O_c <=> 2 D Glucose c  (cytosol)
   Genes: RSP_2874

792. Dextrin 6 alpha D glucanohydrolase (RXN1708_c)
   Dextrin_c + 5 H2O_c <=> 6 D Glucose c  (cytosol)
   Genes: RSP_1370

793. Trehalose 6 phosphate phosphohydrolase (RXN0845_c), EC 3.1.3.12
   H2O_c + Trehalose 6 phosphate c => Phosphate_c + TRHL_c  (cytosol)
   Genes: RSP_0949

794. maltose alpha D glucosylmutase (RXN0846_c), EC 5.4.99.16
   Maltose_c <=> TRHL_c  (cytosol)
   Genes: RSP_2446

795. 2 Isopropylmalate hydro lyase (RXN1029_c), EC 4.2.1.33
   2 Isopropylmalate c <=> 2 Isopropylmaleate c + H2O_c  (cytosol)
   Genes: RSP_0863 and RSP_0862

796. 3 Isopropylmalate hydro lyase (RXN1030_c), EC 4.2.1.33
   3 Isopropylmalate c <=> 2 Isopropylmaleate c + H2O_c  (cytosol)
   Genes: RSP_0863 and RSP_0862

797. 2 Methylmalate hydro lyase (RXN1031_c), EC 4.2.1.35
   D Citramalate c <=> Citraconate + H2O_c  (cytosol)
   Genes: RSP_0863 and RSP_0862

798. Pyridoxamine 5 phosphate oxygen oxidoreductase deaminating (RXN1062_c), EC 1.4.3.5
   H2O_c + O2_c + Pyridoxamine phosphate c => H2O2_c + NH3_c + Pyridoxal phosphate c  (cytosol)
   Genes: RSP_2345

799. Hydorogen peroxide hydrogen peroxide oxidoreductase (RXN0472_c), EC 1.11.1.6
   H2O2_c + Methanol_c => Formaldehyde_c + 2 H2O_c  (cytosol)
   Genes: RSP_2380 or RSP_2779

800. Pyridoxamine oxygen oxidoreductase deaminating (RXN1064_c), EC 1.4.3.5
   H2O_c + O2_c + PM_c => H2O2_c + NH3_c + Pyridoxal_c  (cytosol)
   Genes: RSP_2345

801. Urate oxygen oxidoreductase (RXN1293_c), EC 1.7.3.3
   H2O_c + O2_c + Urate_c <=> 5 Hydroxyisourate c + H2O2_c  (cytosol)
   Genes: unknown gene

802. 4 imidazolone 5 propanoate oxygen oxidoreductase (RXN1088_c), EC 1.14.13.-, 1.17.3.2
   4 Imidazolone 5 propanoate c + H2O_c + O2_c => Hydantoin propionate c + H2O2_c  (cytosol)
   Genes: RSP_2607

803. rxn03329 (RXN1089_c)
   Hydantoin propionate c + H2O_c => N Carbamyl L glutamate c  (cytosol)
   Genes: unknown gene

804. L methionine methanethiol lyase deaminating2 oxobutanoate forming (RXN1096_c), EC 4.4.1.11
   H2O_c + L Methionine c => 2 Oxobutyrate c + MTTL_c + NH3_c  (cytosol)
   Genes: RSP_1851

805. L Histidinol phosphate phosphohydrolase (RXN1272_c), EC 3.1.3.15
   H2O_c + L histidinol phosphate c => L Histidinol c + Phosphate_c  (cytosol)
   Genes: RSP_2246

806. pyrimidine phosphatase (RXN1288_c), EC 3.1.3.-
   5 Amino 6 5 phosphoribitylaminouracil c + H2O_c => 4 1 D Ribitylamino 5 aminouracil c + Phosphate_c  (cytosol)
   Genes: unknown gene

807. 6 7 Dimethyl 8 1 D ribityllumazine 6 7 dimethyl 8 1 D (RXN0833_c), EC 2.5.1.9
   4 1 D Ribitylamino 5 aminouracil c + 3 4 dihydroxy 2 butanone4 phosphate c => 6 7 Dimethyl 8 1 D ribityllumazine c + 2 H2O_c + H_c + Phosphate_c  (cytosol)
   Genes: RSP_0756

808. 6 7 Dimethyl 8 1 D ribityllumazine 6 7 dimethyl 8 1 D (RXN0834_c), EC 2.5.1.9
   2 6 7 Dimethyl 8 1 D ribityllumazine c => 4 1 D Ribitylamino 5 aminouracil c + Riboflavin_c  (cytosol)
   Genes: RSP_0758

809. UDP 2 3 diacylglucosamine hydrolase (RXN1289_c), EC 3.6.1.-
   H2O_c + UDP 2 3 bis3 hydroxytetradecanoylglucosamine c => 2 H_c + Lipid X c + UMP_c  (cytosol)
   Genes: unknown gene

810. Sulfite oxygen oxidoreductase (RXN1311_c), EC 1.8.3.1
   H2O_c + O2_c + Sulfite_c => H2O2_c + Sulfate_c  (cytosol)
   Genes: RSP_1410 and RSP_1411 Closed in the default model.

811. guanosine 3 5 bisdiphosphate 3 diphosphohydrolase (RXN1312_c), EC 3.1.7.2
   Guanosine 3 5 bisdiphosphate c + H2O_c => GDP_c + PPi_c  (cytosol)
   Genes: RSP_1670

812. 2 Amino 4 hydroxy 6 erythro 1 2 3 trihydroxypropyldihydropteridine triphosphate phosphohydrolase alkaline optimum (RXN1342_c)
   Dihydroneopterin_c + 3 H2O_c => CPD0522 + 3 H_c + 3 Phosphate_c  (cytosol)
   Genes: unknown gene

813. 2 Amino 4 hydroxy 6 D erythro 1 2 3 trihydroxypropyl 7 8 (RXN0324_c)
   CPD0522 <=> 6 hydroxymethyl dihydropterin c + Glycolaldehyde_c  (cytosol)
   Genes: RSP_1861

814. CustomReaction (RXN1353_c)
   6 ATP_c + 3 CMP KDO c + 3 H2O_c + Lauroyl KDO2 lipid IVA c + Myristoyl ACP c + 2 Phosphatidylethanolamine_c + 3 Sedoheptulose7 phosphate c + 2 UDP glucose c => 2 1 2 Diacyl sn glycerol c + ACP + LPS_c + 9 ADP_c + 2 CDP_c + CMP_c + 11 H_c + 3 Phosphate_c + 3 PPi_c + 2 UDP_c  (cytosol)
   Genes: unknown gene

815. CustomReaction (RXN1397_c)
   Mg Protoporphyrin IX 13 monomethyl ester c + H2O_c => Divinylprotochlorophyllide + 6 H_c  (cytosol)
   Genes: RSP_0281

816. Guanosine 3 diphosphate 5 triphosphate 5 phosphohydrolase (RXN1402_c), EC 3.6.1.40
   Guanosine 5 triphosphate 3 diphosphate c + H2O_c => Guanosine 3 5 bisdiphosphate c + H_c + Phosphate_c  (cytosol)
   Genes: RSP_2771 or RSP_0782

817. Tyramine oxygen oxidoreductasedeaminatingflavin containing (RXN1710_c), EC 1.4.3.21
   H2O_c + O2_c + Tyramine_c => 4 Hydroxyphenylacetaldehyde c + H2O2_c + NH3_c  (cytosol)
   Genes: unknown gene

818. Glycyl L Proline dipeptidase (RXN1732_c)
   CPD1342 + H2O_c => Glycine_c + L Proline c  (cytosol)
   Genes: RSP_1982 or RSP_1379 or RSP_2899

819. L Proline tRNAPro ligase AMP forming (RXN0069_c), EC 6.1.1.15
   ATP_c + L Proline c + tRNAPro_c => AMP_c + PPi_c + L Prolyl tRNAPro c  (cytosol)
   Genes: RSP_0778 and (RSP_4311 or RSP_4313 or RSP_4331)

820. proline_racemase (RXN0090_c), EC 5.1.1.4
   L Proline c <=> D Proline c  (cytosol)
   Genes: RSP_3519

821. L Alanyl Glycine dipeptidase (RXN1733_c)
   L alanylglycine c + H2O_c => L Alanine c + Glycine_c  (cytosol)
   Genes: RSP_1982 or RSP_1379 or RSP_2899

822. Glycyl L Aspartic Acid dipeptidase (RXN1734_c)
   CPD1348 + H2O_c => L Aspartate c + Glycine_c  (cytosol)
   Genes: RSP_1982 or RSP_1379 or RSP_2899

823. L aspartate oxygen oxidoreductase (RXN1315_c), EC 1.4.3.16
   L Aspartate c + O2_c => H2O2_c + H_c + Iminoaspartate_c  (cytosol)
   Genes: RSP_3147

824. L Aspartate tRNAAsp ligase AMP forming (RXN1407_c), EC 6.1.1.23
   L Aspartate c + ATP_c + tRNAAsn_c => Asp tRNAAsn c + AMP_c + PPi_c  (cytosol)
   Genes: RSP_4299 and unknown gene

825. asparaginaseglutaminaseamidase (RXN1735_c)
   CPD1351 + H2O_c => H_c + NH3_c + Succinate_c  (cytosol)
   Genes: RSP_3949

826. asparaginaseglutaminaseamidase (RXN1736_c)
   CPD1354 + H2O_c => L Alanine c + NH3_c  (cytosol)
   Genes: RSP_3949

827. Met Ala dipeptidase (RXN1739_c)
   CPD1378 + H2O_c => L Alanine c + L Methionine c  (cytosol)
   Genes: RSP_1982 or RSP_1379 or RSP_2899

828. methionine_racemase (RXN1798_c), EC 5.1.1.2
   L Methionine c <=> D Methionine c  (cytosol)
   Genes: unknown gene

829. Gly Met dipeptidase (RXN1740_c)
   Gly Met c + H2O_c => Glycine_c + L Methionine c  (cytosol)
   Genes: RSP_1982 or RSP_1379 or RSP_2899

830. Gly Glu dipeptidase (RXN1741_c)
   CPD1384 + H2O_c => L Glutamate c + Glycine_c  (cytosol)
   Genes: RSP_1982 or RSP_1379 or RSP_2899

831. Gly Gln dipeptidase (RXN1742_c)
   Gly Gln c + H2O_c => L Glutamine c + Glycine_c  (cytosol)
   Genes: RSP_1982 or RSP_1379 or RSP_2899

832. chorismate pyruvate lyase amino accepting anthranilate forming (RXN0600_c), EC 4.1.3.27
   Chorismate_c + L Glutamine c => Anthranilate_c + L Glutamate c + H_c + Pyruvate_c  (cytosol)
   Genes: (RSP_2004 and RSP_2002) or (RSP_2004 and RSP_0244)

833. Gly Asn dipeptidase (RXN1743_c)
   CPD1390 + H2O_c => L Asparagine c + Glycine_c  (cytosol)
   Genes: RSP_1982 or RSP_1379 or RSP_2899

834. Asparagine_racemase (RXN1758_c)
   D Asparagine c <=> L Asparagine c  (cytosol)
   Genes: unknown gene

835. Ala Thr dipeptidase (RXN1744_c)
   CPD1393 + H2O_c => L Alanine c + L Threonine c  (cytosol)
   Genes: RSP_1982 or RSP_1379 or RSP_2899

836. L Threonine tRNAThr ligase AMP forming (RXN0059_c), EC 6.1.1.3
   ATP_c + L Threonine c + tRNAThr_c => AMP_c + PPi_c + L Threonyl tRNAThr c  (cytosol)
   Genes: RSP_0385 and (RSP_4318 or RSP_4335)

837. L threonine ammonia lyase 2 oxobutanoate forming (RXN0386_c), EC 4.3.1.19
   L Threonine c => 2 Oxobutyrate c + NH3_c  (cytosol)
   Genes: RSP_2252

838. L threonine acetaldehyde lyase glycine forming (RXN0390_c), EC 4.1.2.5
   L Threonine c => Acetaldehyde_c + Glycine_c  (cytosol)
   Genes: RSP_1448 or RSP_2302

839. Ala Leu dipeptidase (RXN1745_c)
   Ala Leu c + H2O_c => L Alanine c + L Leucine c  (cytosol)
   Genes: RSP_1982 or RSP_1379 or RSP_2899

840. L Leucine tRNALeu ligase AMP forming (RXN0065_c), EC 6.1.1.4
   ATP_c + L Leucine c + tRNALeu_c => AMP_c + L Leucyl tRNA c + PPi_c  (cytosol)
   Genes: RSP_0840 and (RSP_4301 or RSP_4321 or RSP_4332 or RSP_4338)

841. Ala His dipeptidase (RXN1746_c)
   Ala His c + H2O_c => L Alanine c + L Histidine c  (cytosol)
   Genes: RSP_1982 or RSP_1379 or RSP_2899

842. L Histidine tRNAHis ligase AMP forming (RXN0070_c), EC 6.1.1.21
   ATP_c + L Histidine c + tRNAHis_c => AMP_c + L Histidyl tRNAHis c + PPi_c  (cytosol)
   Genes: RSP_3550 and RSP_3551

843. L histidine ammonia lyase urocanate forming (RXN0442_c), EC 4.3.1.3
   L Histidine c => NH3_c + Urocanate_c  (cytosol)
   Genes: RSP_2935

844. Ala Glu dipeptidase (RXN1747_c)
   CPD1402 + H2O_c => L Alanine c + L Glutamate c  (cytosol)
   Genes: RSP_1982 or RSP_1379 or RSP_2899

845. Ala Gln dipeptidase (RXN1748_c)
   Ala Gln c + H2O_c => L Alanine c + L Glutamine c  (cytosol)
   Genes: RSP_1982 or RSP_1379 or RSP_2899

846. Ala Asp dipeptidase (RXN1749_c)
   CPD1408 + H2O_c => L Alanine c + L Aspartate c  (cytosol)
   Genes: RSP_1982 or RSP_1379 or RSP_2899

847. L Cysteine hydrogen sulfide lyase deaminating pyruvate forming (RXN1750_c), EC 4.1.99.1
   L Cysteine c + H2O_c => H2S_c + NH3_c + Pyruvate_c  (cytosol)
   Genes: RSP_0871

848. O acetyl L homoserine methanethiol (RXN0166_c), EC 4.2.99.10
   O Acetyl L homoserine c + H2S_c => Acetate_c + H_c + Homocysteine_c  (cytosol)
   Genes: RSP_4161 or RSP_2431 or RSP_2917

849. asparaginaseglutaminaseamidase (RXN1751_c)
   CPD1411 + H2O_c => D Lactate c + NH3_c  (cytosol)
   Genes: RSP_3949

850. asparaginaseglutaminaseamidase (RXN1752_c)
   CPD1414 + H2O_c => L Lactate c + NH3_c  (cytosol)
   Genes: RSP_3949

851. Glycerol 2 phosphate phosphohydrolase (RXN1761_c), EC 3.1.3.19
   Glycerol 2 phosphate c + H2O_c => Glycerol_c + H_c + Phosphate_c  (cytosol)
   Genes: unknown gene

852. Alkaline_phosphatase (RXN1763_c)
   Phosphoarginine_c + H2O_c => L Arginine c + Phosphate_c  (cytosol)
   Genes: unknown gene

853. D O Phosphoserine phosphohydrolase (RXN1764_c), EC 3.1.3.3
   H2O_c + D O Phosphoserine c => Phosphate_c + D Serine c  (cytosol)
   Genes: RSP_1350

854. serine_racemase (RXN1756_c), EC 5.1.1.10
   L Serine c <=> D Serine c  (cytosol)
   Genes: unknown gene

855. Alkaline_phosphatase (RXN1765_c)
   H2O_c + Phosphotyrosine_c => H_c + Phosphate_c + L Tyrosine c  (cytosol)
   Genes: unknown gene

856. L Tyrosine tRNATyr ligase AMP forming (RXN0072_c), EC 6.1.1.1
   ATP_c + tRNATyr_c + L Tyrosine c => AMP_c + PPi_c + L Tyrosyl tRNATyr c  (cytosol)
   Genes: RSP_4041

857. L tyrosine ammonia lyase trans p hydroxycinnamate forming (RXN0495_c), EC 4.3.1.23
   L Tyrosine c => 4 Coumarate c + NH3_c  (cytosol)
   Genes: RSP_3574

858. N Phosphocreatine hydrolase (RXN1766_c), EC 3.9.1.1
   Phosphocreatine + H2O_c => Creatine + Phosphate_c  (cytosol)
   Genes: unknown gene

859. Phosphoethanolamine_phosphohydrolase (RXN1767_c), EC 3.1.3.75
   Phosphoethanolamine_c + H2O_c => Aminoethanol_c + H_c + Phosphate_c  (cytosol)
   Genes: unknown gene

860. ethanolamine ammonia lyase acetaldehyde forming (RXN1721_c), EC 4.3.1.7
   Aminoethanol_c => Acetaldehyde_c + NH3_c  (cytosol)
   Genes: unknown gene

861. 2 Deoxy D glucose 6 phosphate phosphohydrolase (RXN1771_c), EC 3.1.3.68
   2 Deoxy D glucose 6 phosphate c + H2O_c => 2 Deoxy D glucose c + Phosphate_c  (cytosol)
   Genes: unknown gene

862. Guanosine 3 phosphate phosphohydrolase (RXN1778_c), EC 3.1.3.6
   Gp_c + H2O_c => Guanosine_c + Phosphate_c  (cytosol)
   Genes: RSP_2545

863. Phosphonoacetate_phosphonohydrolase (RXN1787_c), EC 3.11.1.2
   Fosfonet + H2O_c => Acetate_c + H_c + Phosphate_c  (cytosol)
   Genes: unknown gene

864. Thiamin_hydrolase (RXN1816_c), EC 3.5.99.2
   H2O_c + Thiamin_c => Toxopyrimidine_c + 4 Methyl 5 2 hydroxyethyl thiazole c + H_c  (cytosol)
   Genes: RSP_3694

865. RXN1825_c
   H2O_c + Adenosine 3 5 bisphosphate c => AMP_c + Phosphate_c  (cytosol)
   Genes: RSP_1161

866. rxn02265 (RXN0639_c)
   Hydroxymethylbilane_c => H2O_c + UroporphyrinogenI_c  (cytosol)
   Genes: unknown gene

867. L Lysine tRNALys ligase AMP forming (RXN0067_c), EC 6.1.1.6
   ATP_c + L Lysine c + tRNALys_c => AMP_c + L Lysyl tRNA c + PPi_c  (cytosol)
   Genes: RSP_0584 and (RSP_0478 or RSP_4329)

868. L Lysine 2 3 aminomutase (RXN0471_c), EC 5.4.3.2
   L Lysine c <=> L beta Lysine c  (cytosol)
   Genes: RSP_3227

869. lysine_racemase (RXN1757_c), EC 5.1.1.9
   L Lysine c <=> D Lysine c  (cytosol)
   Genes: unknown gene

870. ATP oxaloacetate carboxy lyase (RXN0812_c), EC 4.1.1.49
   ATP_c + Oxaloacetate_c => ADP_c + CO2_c + Phosphoenolpyruvate_c  (cytosol)
   Genes: RSP_1680

871. D Galacturonate aldose ketose isomerase (RXN1718_c), EC 5.3.1.12
   D Galacturonate c <=> D Tagaturonate c  (cytosol)
   Genes: RSP_0488

872. UDP N acetylmuramoyl L alanyl gamma D glutamyl meso 2 6 diaminopimeloyl D alanyl D alanine undecaprenyl phosphate phospho N acetylmuramoyl pentapeptide transferase (RXN0583_c), EC 2.7.8.13
   Undecaprenylphosphate_c + UDP N acetylmuramoyl L alanyl D glutamyl 6 carboxy L lysyl D alanyl D alanine c => 4 H_c + Undecaprenyl diphospho N acetylmuramoyl L alanyl D glutamyl meso 2 6 diaminopimeloyl D alanyl D alanine c + UMP_c  (cytosol)
   Genes: RSP_2101

873. UMP diphosphate phospho alpha D ribosyltransferase (RXN0798_c), EC 2.4.2.9
   PRPP_c + Uracil_c => PPi_c + UMP_c  (cytosol)
   Genes: RSP_1598

874. CustomReaction (RXN1318_c)
   FMNH2_c + O2_c => Dimethylbenzimidazole_c + D Erythrose4 phosphate c + H2O_c  (cytosol)
   Genes: RSP_3218

875. D glucose 6 phosphate aldose ketose isomerase (RXN0415_c), EC 5.3.1.9
   D glucose 6 phosphate c <=> D fructose 6 phosphate c  (cytosol)
   Genes: RSP_2736

876. L serine ammonia lyase (RXN0407_c), EC 4.3.1.17
   L Serine c => NH3_c + Pyruvate_c  (cytosol)
   Genes: RSP_0361 or RSP_2252

877. L serine hydro lyase adding indole L tryptophan forming (RXN0604_c), EC 4.2.1.20
   indol_c + L Serine c => H2O_c + L Tryptophan c  (cytosol)
   Genes: RSP_3585

878. L Tryptophan tRNATrp ligase AMP forming (RXN0073_c), EC 6.1.1.2
   ATP_c + tRNATrp_c + L Tryptophan c => AMP_c + PPi_c + L Tryptophanyl tRNATrp c  (cytosol)
   Genes: RSP_1808

879. S 4 Amino 5 oxopentanoate 4 5 aminomutase (RXN0637_c), EC 5.4.3.8
   5 Aminolevulinate c <=> L Glutamate1 semialdehyde c  (cytosol)
   Genes: RSP_1569

880. chorismate pyruvate lyase 4 hydroxybenzoate forming (RXN1409_c), EC 4.1.3.40
   Chorismate_c => 4 Hydroxybenzoate c + Pyruvate_c  (cytosol)
   Genes: unknown gene

881. all trans octaprenyl diphosphate 4 hydroxybenzoate 3 octaprenyltransferase (RXN1021_c), EC 2.5.1.-
   4 Hydroxybenzoate c + Farnesylfarnesylgeraniol_c => 3 Octaprenyl 4 hydroxybenzoate c + PPi_c  (cytosol)
   Genes: RSP_1008

882. D erythro 1 Imidazol 4 ylglycerol 3 phosphate hydro lyase (RXN0437_c), EC 4.2.1.19
   D erythro imidazol glycerol phosphate c => H2O_c + imidazole acetol phosphate c  (cytosol)
   Genes: RSP_2246

883. protoporphyrinogen IX oxygen oxidoreductase (RXN0661_c)
   3 O2_c + ProtoporphyrinogenIX_c => 3 H2O2_c + Protoporphyrin_c  (cytosol)
   Genes: RSP_1508

884. Malate NAD oxidoreductase decarboxylating (RXN0425_c), EC 1.1.1.83
   D Malate c + NAD_c => CO2_c + NADH_c + Pyruvate_c  (cytosol)
   Genes: RSP_3389 or RSP_3388

885. S 3 Hydroxybutanoyl CoA NAD oxidoreductase (RXN0588_c), EC 1.1.1.35
   S 3 Hydroxybutyryl CoA c + NAD_c => Acetoacetyl CoA c + H_c + NADH_c  (cytosol)
   Genes: RSP_1687 or RSP_2196

886. NAD dependent threonine 4 phosphate dehydrogenase (RXN1069_c), EC 1.1.1.262
   NAD_c + 4 Phosphonooxy threonine c => 3 Amino 2 oxopropyl phosphate c + CO2_c + NADH_c  (cytosol)
   Genes: RSP_2904

887. L arogenate NAD oxidoreductase (RXN1078_c), EC 1.3.1.79
   Pretyrosine_c + NAD_c => CO2_c + NADH_c + L Tyrosine c  (cytosol)
   Genes: RSP_6215

888. ATP GTP 3 diphosphotransferase (RXN0753_c), EC 2.7.6.5
   ATP_c + GTP_c => AMP_c + Guanosine 5 triphosphate 3 diphosphate c + H_c  (cytosol)
   Genes: RSP_1670

889. Cysteine_racemase (RXN1769_c), EC 5.1.1.10
   L Cysteine c <=> D Cysteine c  (cytosol)
   Genes: unknown gene

890. Carbamoyl phosphate L ornithine carbamoyltransferase (RXN1082_c), EC 2.1.3.3
   Carbamoylphosphate_c + Ornithine_c => Citrulline_c + H_c + Phosphate_c  (cytosol)
   Genes: RSP_2009

891. UDP glucose 4 epimerase (RXN0352_c), EC 5.1.3.2
   UDP glucose c <=> UDP galactose c  (cytosol)
   Genes: RSP_0159 or RSP_0520 or RSP_3989 or RSP_0652

892. L Valine tRNAVal ligase AMP forming (RXN0064_c), EC 6.1.1.9
   ATP_c + tRNAVal_c + L Valine c => AMP_c + PPi_c + L Valyl tRNAVal c  (cytosol)
   Genes: RSP_1989 and (RSP_4309 or RSP_4328 or RSP_4337)

893. L Isoleucine tRNAIle ligase AMP forming (RXN0066_c), EC 6.1.1.5
   ATP_c + L Isoleucine c + tRNAIle_c => AMP_c + L Isoleucyl tRNAIle c + PPi_c  (cytosol)
   Genes: RSP_0568 and (RSP_4324 or RSP_4348 or RSP_4353)

894. L Phenylalanine tRNAAla ligase AMP forming (RXN0071_c), EC 6.1.1.20
   ATP_c + L Phenylalanine c + tRNAPhe_c => AMP_c + L Phenylalanyl tRNAPhe c + PPi_c  (cytosol)
   Genes: RSP_1761 and RSP_1763

895. ATP D fructose 1 phosphate 6 phosphotransferase (RXN0350_c), EC 2.7.1.56
   ATP_c + D fructose 1 phosphate c => ADP_c + D fructose 1 6 bisphosphate c + H_c  (cytosol)
   Genes: RSP_1787

896. ATP pantothenate 4 phosphotransferase (RXN0528_c), EC 2.7.1.33
   ATP_c + N Pantothenoylcysteine c => R 4 Phosphopantothenoyl L cysteine c + ADP_c + 2 H_c  (cytosol)
   Genes: RSP_2533

897. 2 Formamido N1 5 phosphoribosylacetamidine cyclo ligase (RXN0704_c), EC 6.3.3.1
   ATP_c + 5 Phosphoribosylformylglycinamidine c => ADP_c + AIR_c + 2 H_c + Phosphate_c  (cytosol)
   Genes: RSP_1969

898. 5 amino 1 5 phospho D ribosylimidazole carbon dioxide ligase ADP forming (RXN0705_c), EC 6.3.4.18
   AIR_c + ATP_c + H2CO3_c => 5 phosphoribosyl 5 carboxyaminoimidazole c + ADP_c + H_c + Phosphate_c  (cytosol)
   Genes: RSP_1570

899. 5 carboxyamino 1 5 phospho D ribosylimidazole carboxymutase (RXN0706_c), EC 5.4.99.18
   5 phosphoribosyl 5 carboxyaminoimidazole c <=> 5 Phosphoribosyl 4 carboxy 5 aminoimidazole c  (cytosol)
   Genes: RSP_1571

900. Succinyl CoA L homoserine O succinyltransferase (RXN0159_c), EC 2.3.1.46
   L Homoserine c + Succinyl CoA c => CoA_c + O Succinyl L homoserine c  (cytosol)
   Genes: RSP_0010

901. methylmalonyl CoA CoA carbonylmutase (RXN0684_c), EC 5.4.99.2
   L methylmalonyl CoA c <=> Succinyl CoA c  (cytosol)
   Genes: RSP_2192

902. D ribulose 5 phosphate formate lyase L 3 4 dihydroxybutan 2 one 4 phosphate forming (RXN0829_c)
   D Ribulose5 phosphate c => 3 4 dihydroxy 2 butanone4 phosphate c + Formate_c  (cytosol)
   Genes: RSP_0846 and RSP_0757

903. D arabinose 5 phosphate aldose ketose isomerase (RXN1097_c), EC 5.3.1.13
   D Arabinose5 phosphate c <=> D Ribulose5 phosphate c  (cytosol)
   Genes: RSP_1153

904. 2 Phospho D glycerate 2 3 phosphomutase (RXN0419_c), EC 5.4.2.4
   2 Phospho D glycerate c <=> 3 Phosphoglycerate c  (cytosol)
   Genes: RSP_0934

905. citrate oxaloacetate lyase forming acetate from the pro S (RXN0144_c), EC 4.1.3.6
   Citrate_c => Acetate_c + Oxaloacetate_c  (cytosol)
   Genes: RSP_1771 or RSP_0970

906. citrate_hydroxymutase (RXN0147_c), EC 4.2.1.3
   Citrate_c <=> Isocitrate_c  (cytosol)
   Genes: RSP_1806

907. S 3 Hydroxybutanoyl CoA hydro lyase (RXN0307_c), EC 4.2.1.17
   S 3 Hydroxybutyryl CoA c => Crotonyl CoA c + H2O_c  (cytosol)
   Genes: RSP_2196

908. D Mannose 6 phosphate 1 6 phosphomutase (RXN0346_c), EC 5.4.2.8
   D mannose 6 phosphate c <=> D Mannose1 phosphate c  (cytosol)
   Genes: RSP_0835 or RSP_4052

909. R tartrate hydro lyase oxaloacetate forming (RXN0429_c), EC 4.2.1.81
   Tartrate_c => H2O_c + Oxaloacetate_c  (cytosol)
   Genes: RSP_3146 and RSP_3145

910. N R Pantothenoyl L cysteine carboxy lyase (RXN0534_c), EC 4.1.1.30
   N Pantothenoylcysteine c => CO2_c + Pantetheine_c  (cytosol)
   Genes: unknown gene

911. D altronate hydro lyase 2 dehydro 3 deoxy D gluconate forming (RXN0541_c), EC 4.2.1.7
   D Altronate c => 2 keto 3 deoxygluconate c + H2O_c  (cytosol)
   Genes: RSP_1610

912. D mannonate hydro lyase (RXN0542_c), EC 4.2.1.8
   D Mannonate c => 2 keto 3 deoxygluconate c + H2O_c  (cytosol)
   Genes: RSP_0773

913. D xylose aldose ketose isomerase (RXN0546_c), EC 5.3.1.5
   Xylose_c <=> D Lyxulose c  (cytosol)
   Genes: RSP_1176

914. N 5 Phospho beta D ribosylanthranilate ketol isomerase (RXN0602_c), EC 5.3.1.24
   N 5 phosphoribosyl anthranilate c <=> 1 2 carboxyphenylamino 1 deoxyribulose 5 phosphate c  (cytosol)
   Genes: RSP_3587

915. CustomReaction (RXN0693_c)
   Citramalyl CoA c => Acetyl CoA c + Pyruvate_c  (cytosol)
   Genes: RSP_2330

916. CustomReaction (RXN0694_c)
   Citramalyl CoA c => L erythro 3 Methylmalyl CoA c  (cytosol)
   Genes: unknown gene

917. S Dihydroorotate oxygen oxidoreductase (RXN0789_c), EC 1.3.99.11
   S Dihydroorotate c + O2_c => H2O2_c + Orotate_c  (cytosol)
   Genes: RSP_0957

918. S 3 hydroxy 3 methylglutaryl CoA acetoacetate lyase (RXN0868_c), EC 4.1.3.4
   HMG CoA c => Acetoacetate_c + Acetyl CoA c + H_c  (cytosol)
   Genes: RSP_2510

919. S 3 Hydroxybutanoyl CoA 3 epimerase (RXN1051_c), EC 5.1.2.3
   S 3 Hydroxybutyryl CoA c <=> R 3 Hydroxybutanoyl CoA c  (cytosol)
   Genes: RSP_2196

920. Crotonyl CoA hydratase (RXN0680_c), EC 4.2.1.55
   R 3 Hydroxybutanoyl CoA c => Crotonyl CoA c + H2O_c  (cytosol)
   Genes: unknown gene

921. 3R 3 Hydroxybutanoyl CoA hydro lyase (RXN1812_c), EC 4.2.1.55
   R 3 Hydroxybutanoyl CoA c => Crotonyl CoA c + H2O_c  (cytosol)
   Genes: RSP_1340

922. Pyridoxine oxygen oxidoreductase deaminating (RXN1065_c), EC 1.1.3.12
   O2_c + Pyridoxol_c => H2O2_c + Pyridoxal_c  (cytosol)
   Genes: RSP_2345

923. D gluconate hydro lyase 2 dehydro 3 deoxy D gluconate forming (RXN1322_c), EC 4.2.1.39
   GLCN_c => 2 keto 3 deoxygluconate c + H2O_c  (cytosol)
   Genes: unknown gene

924. L glutamate 5 semialdehyde dehydratase (RXN1356_c)
   L Glutamate5 semialdehyde c => 1 Pyrroline 5 carboxylate c + H2O_c + H_c  (cytosol)
   Genes: unknown gene

925. S S tartrate hydro lyase oxaloacetate forming (RXN1705_c)
   CPD1276 => H2O_c + Oxaloacetate_c  (cytosol)
   Genes: RSP_3384

926. Sucrose_glucosylmutase (RXN1706_c), EC 5.4.99.11
   Sucrose_c <=> Palatinose_c  (cytosol)
   Genes: unknown gene

927. L threonine O 3 phosphate carboxy lyase (RXN1791_c), EC 4.1.1.81
   L Threonine phosphate c => R 1 Aminopropan 2 yl phosphate c + CO2_c  (cytosol)
   Genes: RSP_0789

928. D galactarate hydro lyase (RXN1806_c), EC 4.2.1.42
   D Mucic acid c => 5 Dehydro 4 deoxy D glucarate c + H2O_c  (cytosol)
   Genes: RSP_1610

929. UDP glucuronate 5 epimerase (RXN0047_c), EC 5.1.3.12
   UDPglucuronate_c <=> UDP L iduronate c  (cytosol)
   Genes: RSP_3926

930. D Ribulose 1 5 bisphosphate oxygenase (RXN0111_c), EC 4.1.1.39
   O2_c + D Ribulose 1 5 bisphosphate c => 2 Phosphoglycolate c + 3 Phosphoglycerate c + 2 H_c  (cytosol)
   Genes: (RSP_1282 and RSP_1281) or RSP_3271

931. Geranyl diphosphate isopentenyl diphosphate geranyltrans transferase (RXN0114_c), EC 2.5.1.1
   Geranyldiphosphate_c + Isopentenyldiphosphate_c => Farnesyldiphosphate_c + PPi_c  (cytosol)
   Genes: RSP_0265 or RSP_1135

932. 2E 6E farnesyl diphosphate isopentenyl diphosphate farnesyltranstransferase adding 5 isopentenyl units (RXN0880_c)
   Farnesyldiphosphate_c + 5 Isopentenyldiphosphate_c => Farnesylfarnesylgeraniol_c + 5 PPi_c  (cytosol)
   Genes: RSP_0750

933. Dimethylallyl diphosphate isopentenyl diphosphate dimethylallyltranstransferase (RXN0115_c), EC 2.5.1.1
   DMAPP_c + Isopentenyldiphosphate_c => Geranyldiphosphate_c + PPi_c  (cytosol)
   Genes: RSP_0265 or RSP_1135

934. poly N acetyl D glucosaminyl 1 4 N acetyl D (RXN0572_c)
   Undecaprenyl diphospho N acetylmuramoyl N acetylglucosamine L ala D glu meso 2 6 diaminopimeloyl D ala D ala c => GlcNAc 1 4 Mur2Acoyl L Ala g D Glu A2pm D Ala D Alan diphosphoundecaprenol c + Bactoprenyl diphosphate c  (cytosol)
   Genes: RSP_2326 and RSP_2098 and RSP_0550

935. Isopentenyl diphosphate delta3 delta2 isomerase (RXN0668_c), EC 5.3.3.2
   Isopentenyldiphosphate_c <=> DMAPP_c  (cytosol)
   Genes: RSP_0276

936. Pyridoxine 5 phosphate oxygen oxidoreductase (RXN1063_c), EC 1.4.3.5
   O2_c + Pyridoxine phosphate c => H2O2_c + Pyridoxal phosphate c  (cytosol)
   Genes: RSP_2345

937. CustomReaction (RXN1441_c)
   Glycogen_c =>  (cytosol)
   Genes: unknown gene